# Cardiolipin Biosynthesis CL(20:2(11Z,14Z)/20:4(5Z,8Z,11Z,14Z)/18:1(9Z)/20:3(11Z,14Z,17Z)) (PW341490)

Organism: Mus musculus
Category: Metabolic
Propagated by homology from PW251937

## Description
Cardiolipin (CL) is an important component of the inner mitochondrial membrane where it constitutes about 20% of the total lipid composition. It is essential for the optimal function of numerous enzymes that are involved in mitochondrial energy metabolism (Wikipedia). Cardiolipin biosynthesis occurs mainly in the mitochondria, but there also exists an alternative synthesis route for CDP-diacylglycerol that takes place in the endoplasmic reticulum. This second route may supplement this pathway. All membrane-localized enzymes are coloured dark green in the image. First, dihydroxyacetone phosphate (or glycerone phosphate) from glycolysis is used by the cytosolic enzyme glycerol-3-phosphate dehydrogenase [NAD(+)] to synthesize sn-glycerol 3-phosphate. Second, the mitochondrial outer membrane enzyme glycerol-3-phosphate acyltransferase esterifies an acyl-group to the sn-1 position of sn-glycerol 3-phosphate to form 1-acyl-sn-glycerol 3-phosphate (lysophosphatidic acid or LPA). Third, the enzyme 1-acyl-sn-glycerol-3-phosphate acyltransferase converts LPA into phosphatidic acid (PA or 1,2-diacyl-sn-glycerol 3-phosphate) by esterifying an acyl-group to the sn-2 position of the glycerol backbone. PA is then transferred to the inner mitochondrial membrane to continue cardiolipin synthesis. Fourth, magnesium-dependent phosphatidate cytidylyltransferase catalyzes the conversion of PA into CDP-diacylglycerol. Fifth, CDP-diacylglycerol--glycerol-3-phosphate 3-phosphatidyltransferase synthesizes phosphatidylglycerophosphate (PGP). Sixth, phosphatidylglycerophosphatase and protein-tyrosine phosphatase dephosphorylates PGP to form phosphatidylglycerol (PG). Last, cardiolipin synthase catalyzes the synthesis of cardiolipin by transferring a phosphatidyl group from a second CDP-diacylglycerol to PG. It requires a divalent metal cation cofactor.

## Reactions among these elements
1. Dihydroxyacetone phosphate + NADH => Glycerol 3-phosphate + NAD; catalysed by Glycerol-3-phosphate dehydrogenase [NAD(+)], cytoplasmic (Gpd1)
2. Eicosadienoyl-CoA + Glycerol 3-phosphate => Coenzyme A + LysoPA(20:2(11Z,14Z)/0:0); catalysed by Glycerol-3-phosphate acyltransferase (Gpam)
3. LysoPA(20:2(11Z,14Z)/0:0) + Arachidonyl-CoA => Coenzyme A + PA(20:2(11Z,14Z)/20:4(5Z,8Z,11Z,14Z)); catalysed by 1-Acyl-sn-glycerol-3-phosphate acyltransferase epsilon

## Proteins
Glycerol-3-phosphate dehydrogenase [NAD(+)], cytoplasmic (Gpd1, P13707); Glycerol-3-phosphate dehydrogenase [NAD(+)], cytoplasmic (Gpd1, Q5DTS5); 1-Acyl-sn-glycerol-3-phosphate acyltransferase epsilon (Agpat5, Q9D1E8); 1-acyl-sn-glycerol-3-phosphate acyltransferase epsilon (Agpat5, Q8CGN6); Phosphatidate cytidylyltransferase 2 (Cds2, Q99L43); Phosphatidate cytidylyltransferase 2 (Cds2, Q6NSU1); CDP-diacylglycerol--glycerol-3-phosphate 3-phosphatidyltransferase, mitochondrial (Pgs1, Q8BHF7); CDP-diacylglycerol--glycerol-3-phosphate 3-phosphatidyltransferase, mitochondrial (Pgs1, Q8R4R7); Phosphatidylglycerophosphatase and protein-tyrosine phosphatase 1 (Ptpmt1, Q66GT5); Phosphatidylglycerophosphatase and protein-tyrosine phosphatase 1 (Ptpmt1, Q9D622); Glycerol-3-phosphate acyltransferase; Cardiolipin synthase

## Genes in the diagram
Gpam, Crls1

## Metabolites
Arachidonyl-CoA; Coenzyme A; Cytidine monophosphate; Cytidine triphosphate; Dihydroxyacetone phosphate; Eicosadienoyl-CoA; Glycerol 3-phosphate; Hydrogen Ion; LysoPA(20:2(11Z,14Z)/0:0); NAD; NADH; PA(20:2(11Z,14Z)/20:4(5Z,8Z,11Z,14Z)); PG(16:0/16:0); Phosphate; Pyrophosphate; Water